Path2Models BMID000000140891: Glycolysis / Gluconeogenesis
Organism: Akkermansia muciniphila (strain ATCC BAA-835)
36 reactions and 50 genes.
The model assigns no subsystems; reactions are grouped by the KEGG pathway of their KEGG reaction, so a group may be only a fragment of its pathway. Arrows are two-way because the pipeline did not curate directions.

- D-fructofuranose 1,6-bisphosphate(4-) <-> D-glyceraldehyde 3-phosphate + glycerone phosphate in the intracellular. D-fructose-1,6-bisphosphate D-glyceraldehyde-3-phosphate-lyase (glycerone-phosphate-forming) (EC 4.1.2.13), encoded by Amuc_0721 or MetaCyc_GHZ7_744_MONOMER.
- H(+) + NADH(2-) + 3-phosphonato-D-glyceroyl phosphate(4-) <-> D-glyceraldehyde 3-phosphate + NAD(+) + phosphate in the intracellular. D-glyceraldehyde-3-phosphate:NAD+ oxidoreductase (phosphorylating) (EC 1.2.1.12, 1.2.1.13, 1.2.1.59), encoded by Amuc_1417 or MetaCyc_GHZ7_1461_MONOMER.
- glycerone phosphate <-> D-glyceraldehyde 3-phosphate in the intracellular. D-glyceraldehyde-3-phosphate aldose-ketose-isomerase (EC 5.3.1.1), encoded by Amuc_0562 or MetaCyc_GHZ7_582_MONOMER.
- H(+) + 3-phosphonato-D-glyceroyl phosphate(4-) + NADPH <-> NADP(+) + D-glyceraldehyde 3-phosphate + phosphate in the intracellular. D-glyceraldehyde-3-phosphate:NADP+ oxidoreductase (phosphorylating) (EC 1.2.1.13, 1.2.1.59), encoded by Amuc_1417.
- H(+) + NADPH + acetaldehyde <-> ethanol + NADP(+) in the intracellular. Ethanol:NADP+ oxidoreductase (EC 1.1.1.1, 1.1.1.184, 1.1.1.191, 1.1.1.2, 1.1.1.21, 1.1.1.215, 1.1.1.263, 1.1.1.265, 1.1.1.283, 1.1.1.71, 1.1.1.72, 1.1.1.79, 1.1.1.91), encoded by Amuc_1911.
- H(+) + NADH(2-) + acetaldehyde <-> ethanol + NAD(+) in the intracellular. ethanol:NAD+ oxidoreductase (EC 1.1.1.1, 1.1.1.6, 1.1.1.71, 1.1.1.78), encoded by Amuc_1911 or MetaCyc_GHZ7_246_MONOMER.
- 2 H(+) + 2 ferrocytochrome c + acetaldehyde <-> 2 ferricytochrome c + ethanol in the intracellular. ethanol:cytochrome c oxidoreductase (EC 1.1.2.8), encoded by Amuc_1911.
- 2 H(+) + 2 a reduced cytochrome cL + acetaldehyde <-> ethanol + 2 Cytochrome cL in the intracellular. ethanol:cytochrome c oxidoreductase (EC 1.1.2.7), encoded by Amuc_1911.
- H(+) + NADH(2-) + Enzyme N6-(lipoyl)lysine <-> dihydrolipoylprotein + NAD(+) in the intracellular. enzyme N6-(dihydrolipoyl)lysine:NAD+ oxidoreductase (EC 1.8.1.4), encoded by Amuc_1689 or Amuc_1692 or Amuc_1693 or Amuc_0885 or Amuc_0886 or Amuc_0887.
- dihydrolipoylprotein + acetyl-CoA(4-) <-> CoA + [Dihydrolipoyllysine-residue acetyltransferase] S-acetyldihydrolipoyllysine in the intracellular. acetyl-CoA:enzyme N6-(dihydrolipoyl)lysine S-acetyltransferase (EC 2.3.1.12), encoded by Amuc_0885 or Amuc_0886 or Amuc_0887 or Amuc_1689.
- H(+) + [Dihydrolipoyllysine-residue acetyltransferase] S-acetyldihydrolipoyllysine + Thiamine diphosphate <-> 2-Hydroxyethyl-ThPP + Enzyme N6-(lipoyl)lysine in the intracellular. R03270 (EC 1.2.4.1), encoded by Amuc_0886 or Amuc_0887 or Amuc_0885 or Amuc_1689.
- H(+) + H(+) + pyruvate + Thiamine diphosphate <-> CO(2) + 2-Hydroxyethyl-ThPP in the intracellular. pyruvate:thiamin diphosphate acetaldehydetransferase (decarboxylating) (EC 1.2.4.1, 2.2.1.6, 4.1.1.1), encoded by Amuc_0886 or Amuc_0887 or Amuc_0809 or Amuc_1650 or Amuc_0885 or Amuc_1689.
- H(+) + oxaloacetate + GTP <-> CO(2) + GDP(2-) + phosphoenolpyruvate in the intracellular. GTP:oxaloacetate carboxy-lyase (adding GTP;phosphoenolpyruvate-forming) (EC 4.1.1.32), encoded by Amuc_1210 or MetaCyc_GHZ7_1245_MONOMER.
- H(+) + CO(2) + phosphoenolpyruvate + IDP <-> ITP(3-) + oxaloacetate in the intracellular. ITP:oxaloacetate carboxy-lyase (adding ITP; phosphoenolpyruvate-forming) (EC 4.1.1.32, 4.1.1.49), encoded by Amuc_1210.
- CO(2) + ADP + phosphoenolpyruvate <-> ATP + oxaloacetate in the intracellular. ATP:oxaloacetate carboxy-lyase (transphosphorylating;phosphoenolpyruvate-forming) (EC 4.1.1.49), encoded by Amuc_1210.
- H(+) + CO(2) + reduced ferredoxin + acetyl-CoA(4-) <-> CoA + oxidized ferredoxin + pyruvate in the intracellular. pyruvate:ferredoxin 2-oxidoreductase (CoA-acetylating) (EC 1.2.7.-, 1.2.7.1), encoded by Amuc_0885 or Amuc_0886 or Amuc_0887 or Amuc_1543 or Amuc_1689 or Amuc_0799.
- pyruvate + ATP <-> H(+) + ADP + phosphoenolpyruvate in the intracellular. ATP:pyruvate 2-O-phosphotransferase (EC 2.7.1.40), encoded by Amuc_0431 or Amuc_1580 or MetaCyc_GHZ7_451_MONOMER.
- H2O + phosphoenolpyruvate <-> 2-phospho-D-glycerate in the intracellular. 2-phospho-D-glycerate hydro-lyase (phosphoenolpyruvate-forming) (EC 4.2.1.11), encoded by Amuc_0844 or Amuc_1184 or MetaCyc_GHZ7_874_MONOMER or MetaCyc_GHZ7_1219_MONOMER.
- 3-phospho-D-glycerate <-> 2-phospho-D-glycerate in the intracellular. 2-Phospho-D-glycerate 2,3-phosphomutase (EC 5.4.2.1, 5.4.2.4), encoded by Amuc_0309 or MetaCyc_GHZ7_796_MONOMER or MetaCyc_GHZ7_329_MONOMER.
- H2O + acetaldehyde + NAD(+) <-> 2 H(+) + NADH(2-) + acetate in the intracellular. Acetaldehyde:NAD+ oxidoreductase (EC 1.17.1.4, 1.2.1.18, 1.2.1.19, 1.2.1.21, 1.2.1.22, 1.2.1.24, 1.2.1.28, 1.2.1.3, 1.2.1.31, 1.2.1.32, 1.2.1.36, 1.2.1.39, 1.2.1.41, 1.2.1.46, 1.2.1.47, 1.2.1.48, 1.2.1.5, 1.2.1.69, 1.2.1.8, 1.5.1.12), encoded by MetaCyc_GHZ7_2126_MONOMER.
- H(+) + D-fructofuranose 1,6-bisphosphate(4-) + ADP <-> ATP + beta-D-fructofuranose 6-phosphate(2-) in the intracellular. ATP:D-fructose-6-phosphate 1-phosphotransferase (EC 2.7.1.11), encoded by Amuc_0210 or Amuc_1481 or Amuc_1671 or MetaCyc_GHZ7_1720_MONOMER or MetaCyc_GHZ7_220_MONOMER or MetaCyc_GHZ7_1528_MONOMER.
- beta-D-fructofuranose 6-phosphate(2-) <-> alpha-D-glucose 6-phosphate(2-) in the intracellular. alpha-D-Glucose 6-phosphate ketol-isomerase (EC 5.3.1.9), encoded by Amuc_1975 or MetaCyc_GHZ7_2032_MONOMER.
- alpha-D-glucose 6-phosphate(2-) <-> alpha-D-glucose 1-phosphate(2-) in the intracellular. alpha-D-Glucose 1-phosphate 1,6-phosphomutase (EC 5.4.2.10, 5.4.2.2, 5.4.2.5, 5.4.2.6, 5.4.2.8), encoded by Amuc_0155 or MetaCyc_GHZ7_164_MONOMER.
- alpha-D-glucose 6-phosphate(2-) <-> beta-D-glucose 6-phosphate(2-) in the intracellular. alpha-D-Glucose 6-phosphate ketol-isomerase (EC 5.1.3.15, 5.3.1.9), encoded by Amuc_1975 or Amuc_1261.
- beta-D-fructofuranose 6-phosphate(2-) <-> beta-D-glucose 6-phosphate(2-) in the intracellular. D-glucose-6-phosphate aldose-ketose-isomerase (EC 5.3.1.9), encoded by Amuc_1975 or MetaCyc_GHZ7_2032_MONOMER.
- H(+) + beta-D-glucose 6-phosphate(2-) + ADP <-> beta-D-glucose + ATP in the intracellular. ATP:beta-D-glucose 6-phosphotransferase (EC 2.7.1.1, 2.7.1.2), encoded by Amuc_0097 or Amuc_1094 or MetaCyc_GHZ7_105_MONOMER.
- beta-D-glucose <-> alpha-D-glucose in the intracellular. D-glucose 1-epimerase (EC 5.1.3.3), encoded by Amuc_1309 or MetaCyc_GHZ7_1302_MONOMER or MetaCyc_GHZ7_1350_MONOMER.
- H(+) + alpha-D-glucose 6-phosphate(2-) + ADP <-> ATP + alpha-D-glucose in the intracellular. ATP:alpha-D-glucose 6-phosphotransferase (EC 2.7.1.1, 2.7.1.2), encoded by Amuc_0097 or Amuc_1094.
- H2O + alpha-D-glucose 6-phosphate(2-) <-> phosphate + alpha-D-glucose in the intracellular. alpha-D-Glucose 6-phosphate phosphohydrolase (EC 3.1.3.9), encoded by Amuc_0097 or Amuc_1094.
- an oligophosphate + alpha-D-glucose <-> an oligophosphate + alpha-D-glucose 6-phosphate(2-) in the intracellular. Polyphosphate:D-glucose 6-phosphotransferase (EC 2.7.1.63), encoded by Amuc_0097 or Amuc_1094.
- beta-D-glucose + an oligophosphate <-> an oligophosphate + beta-D-glucose 6-phosphate(2-) in the intracellular. Polyphosphate:D-glucose 6-phosphotransferase (EC 2.7.1.63), encoded by Amuc_0097 or Amuc_1094.
- H(+) + AMP + beta-D-glucose 6-phosphate(2-) <-> beta-D-glucose + ADP in the intracellular. ADP:D-glucose 6-phosphotransferase (EC 2.7.1.147), encoded by Amuc_0097 or Amuc_1094.
- H(+) + AMP + alpha-D-glucose 6-phosphate(2-) <-> ADP + alpha-D-glucose in the intracellular. ADP:D-glucose 6-phosphotransferase (EC 2.7.1.147), encoded by Amuc_0097 or Amuc_1094.
- H2O + D-fructofuranose 1,6-bisphosphate(4-) <-> beta-D-fructofuranose 6-phosphate(2-) + phosphate in the intracellular. D-Fructose-1,6-bisphosphate 1-phosphohydrolase (EC 3.1.3.11), encoded by Amuc_0210 or Amuc_1481 or Amuc_1671.
- H(+) + AMP + D-fructofuranose 1,6-bisphosphate(4-) <-> ADP + beta-D-fructofuranose 6-phosphate(2-) in the intracellular. ADP:D-fructose-6-phosphate 1-phosphotransferase (EC 2.7.1.146), encoded by Amuc_0210 or Amuc_1481 or Amuc_1671.
- 3-phosphonato-D-glyceroyl phosphate(4-) + ADP <-> 3-phospho-D-glycerate + ATP in the intracellular. ATP:3-phospho-D-glycerate 1-phosphotransferase (EC 2.7.2.3), encoded by Amuc_1418 or MetaCyc_GHZ7_1462_MONOMER.